# Metabolic pathways - Asticcacaulis excentricus (part 7 of 7)
KEGG pathway aex01100
Organism: Asticcacaulis excentricus (Prokaryotes > Bacteria > Alphaproteobacteria > Asticcacaulis)
The steps and any description are KEGG's general ones. This genome's genes are matched to them by orthology.

## Further reactions
- Glutathione disulfide <=> Glutathione. 2 Glutathione + NADP+ <=> Glutathione disulfide + NADPH + H+ (R00115, EC 1.8.1.7). Catalysed by glutathione reductase (NADPH): Astex_1514.
- Glutathione disulfide <=> Glutathione. Hydrogen peroxide + 2 Glutathione <=> Glutathione disulfide + 2 H2O (R00274, EC 1.11.1.9). Catalysed by glutathione peroxidase: Astex_3092.
- Glutathione disulfide <=> Glutathione. 2 Glutathione + ROOH <=> Glutathione disulfide + H2O + ROH (R12578, EC 1.11.1.27). Catalysed by glutaredoxin/glutathione-dependent peroxiredoxin: Astex_2626.
- L-Fuculose <=> L-Fuculose 1-phosphate. ATP + L-Fuculose <=> ADP + L-Fuculose 1-phosphate (R03241, EC 2.7.1.51). Catalysed by L-fuculokinase: Astex_2168.
- L-Fucose <=> L-Fucono-1,5-lactone. L-Fucose + NAD+ <=> L-Fucono-1,5-lactone + NADH + H+ (R08926, EC 1.1.1.122). Catalysed by D-threo-aldose 1-dehydrogenase: Astex_1902.
- L-Fucono-1,5-lactone <=> L-Fuconate. L-Fucono-1,5-lactone + H2O <=> L-Fuconate (R10689, EC 3.1.1.120). Catalysed by L-fucono-1,5-lactonase: Astex_1900.
- Nitroalkane <=> Nitrite. Ethylnitronate + Oxygen + Reduced FMN <=> Acetaldehyde + Nitrite + FMN + H2O (R00025, EC 1.13.12.16). Catalysed by nitronate monooxygenase: Astex_1839.
- Peptide <=> L-Proline. Peptide + H2O <=> L-Proline + Peptide (R00135, EC 3.4.11.5). Catalysed by proline iminopeptidase: Astex_1824.
- 4-Carboxy-4-hydroxy-2-oxoadipate <=> Oxaloacetate. 4-Carboxy-4-hydroxy-2-oxoadipate <=> Oxaloacetate + Pyruvate (R00350, EC 4.1.3.17). Catalysed by 4-hydroxy-4-methyl-2-oxoglutarate aldolase: Astex_2407.
- 4-Hydroxy-2-oxoglutarate <=> Glyoxylate. 4-Hydroxy-2-oxoglutarate <=> Pyruvate + Glyoxylate (R00470, EC 4.1.3.42). Catalysed by 2-dehydro-3-deoxyphosphogluconate aldolase / (4S)-4-hydroxy-2-oxoglutarate aldolase: Astex_1950.
- L-Asparagine <=> L-Aspartate. L-Asparagine + H2O <=> L-Aspartate + Ammonia (R00485, EC 3.5.1.1). Catalysed by L-asparaginase / beta-aspartyl-peptidase: Astex_0920, Astex_3303.
- L-Asparagine <=> L-Aspartate. ATP + L-Aspartate + L-Glutamine + H2O <=> AMP + Diphosphate + L-Asparagine + L-Glutamate (R00578, EC 6.3.5.4). Catalysed by asparagine synthase (glutamine-hydrolysing): Astex_2230.
- ITP <=> IMP. ITP + H2O <=> IMP + Diphosphate (R00720, EC 3.6.1.66). Catalysed by XTP/dITP diphosphohydrolase: Astex_0047; nucleoside triphosphate diphosphatase: Astex_2903.
- ITP <=> IDP. ATP + IDP <=> ADP + ITP (R00722, EC 2.7.4.6). Catalysed by nucleoside-diphosphate kinase: Astex_3023.
- Ethanol <=> Acetaldehyde. Ethanol + NADP+ <=> Acetaldehyde + NADPH + H+ (R00746, EC 1.1.1.2). Catalysed by alcohol dehydrogenase (NADP+): Astex_3188.
- Ethanol <=> Acetaldehyde. Ethanol + NAD+ <=> Acetaldehyde + NADH + H+ (R00754, EC 1.1.1.1). Catalysed by S-(hydroxymethyl)glutathione dehydrogenase / alcohol dehydrogenase: Astex_3082; alcohol dehydrogenase, propanol-preferring: Astex_1746.
- Dolichyl phosphate D-mannose <=> GDP-mannose + Dolichyl phosphate. GDP-mannose + Dolichyl phosphate <=> GDP + Dolichyl phosphate D-mannose (R01009, EC 2.4.1.83). Catalysed by dolichol-phosphate mannosyltransferase: Astex_3132.
- D-Ribose <=> D-Ribose 5-phosphate. ATP + D-Ribose <=> ADP + D-Ribose 5-phosphate (R01051, EC 2.7.1.15). Catalysed by ribokinase: Astex_1320, Astex_2475.
- ADP-ribose <=> D-Ribose 5-phosphate. ADP-ribose + H2O <=> AMP + D-Ribose 5-phosphate (R01054, EC 3.6.1.13, 3.6.1.-). Catalysed by ADP-ribose diphosphatase: Astex_1834.
- O-Acetyl-L-homoserine <=> L-Homocysteine. O-Acetyl-L-homoserine + Hydrogen sulfide <=> L-Homocysteine + Acetate (R01287, EC 2.5.1.49). Catalysed by O-acetylhomoserine (thiol)-lyase: Astex_1040.
- Acyl-[acyl-carrier protein] <=> trans-2,3-Dehydroacyl-[acyl-carrier protein]. Acyl-[acyl-carrier protein] + NADP+ <=> trans-2,3-Dehydroacyl-[acyl-carrier protein] + NADPH + H+ (R01404, EC 1.3.1.10). Catalysed by enoyl-[acyl-carrier protein] reductase I: Astex_0783.
- 1,4-beta-D-Xylan <=> D-Xylose. D-Xylose + 1,4-beta-D-Xylan <=> 1,4-beta-D-Xylan + H2O (R01433, EC 3.2.1.37). Catalysed by xylan 1,4-beta-xylosidase: Astex_0640, Astex_0642, Astex_0644, Astex_1100, Astex_1385, Astex_1930, Astex_2341, Astex_3208, Astex_3217.
- D-Xylose <=> D-Xylonolactone. D-Xylose + NAD+ <=> D-Xylonolactone + NADH + H+ (R01429, EC 1.1.1.175). Catalysed by D-xylose 1-dehydrogenase: Astex_1911.
- D-Xylonolactone <=> D-Xylonate. D-Xylonolactone + H2O <=> D-Xylonate (R02427, EC 3.1.1.110). Catalysed by xylono-1,5-lactonase: Astex_1077, Astex_1282, Astex_1910.
- D-Xylonate <=> 2-Dehydro-3-deoxy-D-xylonate. D-Xylonate <=> 2-Dehydro-3-deoxy-D-xylonate + H2O (R02429, EC 4.2.1.82). Catalysed by xylonate dehydratase: Astex_1742, Astex_1909.
- Cob(I)alamin <=> Cobamide coenzyme. ATP + Cob(I)alamin <=> Triphosphate + Cobamide coenzyme (R01492, EC 2.5.1.17). Catalysed by cob(I)alamin adenosyltransferase: Astex_0495.
- Deoxycytidine <=> dCMP. dCMP + H2O <=> Deoxycytidine + Orthophosphate (R01664, EC 3.1.3.5, 3.1.3.89). Catalysed by 5'/3'-nucleotidase: Astex_1268; 5'-nucleotidase: Astex_3114.
- Pyridoxal <=> Pyridoxine. Pyridoxine + NADP+ <=> Pyridoxal + NADPH + H+ (R01708, EC 1.1.1.65). Catalysed by pyridoxine 4-dehydrogenase: Astex_1325.
- Pyridoxal <=> Pyridoxamine. Pyridoxamine + H2O + Oxygen <=> Pyridoxal + Ammonia + Hydrogen peroxide (R01710, EC 1.4.3.5). Catalysed by pyridoxamine 5'-phosphate oxidase: Astex_3483.
- Pyridoxal <=> Pyridoxine. Pyridoxine + Oxygen <=> Pyridoxal + Hydrogen peroxide (R01711, EC 1.4.3.5). Catalysed by pyridoxamine 5'-phosphate oxidase: Astex_3483.
- (R)-S-Lactoylglutathione <=> (R)-Lactate. (R)-S-Lactoylglutathione + H2O <=> Glutathione + (R)-Lactate (R01736, EC 3.1.2.6). Catalysed by hydroxyacylglutathione hydrolase: Astex_0844, Astex_2985.
- O-Acetyl-L-homoserine <=> L-Homoserine. Acetyl-CoA + L-Homoserine <=> CoA + O-Acetyl-L-homoserine (R01776, EC 2.3.1.31). Catalysed by homoserine O-acetyltransferase/O-succinyltransferase: Astex_1168.
- D-Glucosamine <=> D-Glucosamine 6-phosphate. ATP + D-Glucosamine <=> ADP + D-Glucosamine 6-phosphate (R01961, EC 2.7.1.8). Catalysed by glucosamine kinase: Astex_1697, Astex_2719, Astex_3615.
- O-Acetyl-L-homoserine <=> L-Homocysteine. O-Acetyl-L-homoserine + Thiosulfate + Thioredoxin + H+ <=> L-Homocysteine + Sulfite + Thioredoxin disulfide + Acetate (R02026). Catalysed by cystathionine gamma-synthase: Astex_1167; O-acetylhomoserine (thiol)-lyase: Astex_1040.
- Nicotinamide-beta-riboside <=> Nicotinamide D-ribonucleotide. Nicotinamide D-ribonucleotide + H2O <=> Nicotinamide-beta-riboside + Orthophosphate (R02323, EC 3.1.3.5). Catalysed by 5'/3'-nucleotidase: Astex_1268.
- Nicotinamide D-ribonucleotide <=> NAD+. NAD+ + H2O <=> AMP + Nicotinamide D-ribonucleotide (R00103, EC 3.6.1.9). Catalysed by nucleoside triphosphate diphosphatase: Astex_2903.
- Nicotinamide D-ribonucleotide <=> NAD+. ATP + Nicotinamide D-ribonucleotide <=> Diphosphate + NAD+ (R00137, EC 2.7.7.1, 2.7.7.18). Catalysed by nicotinate-nucleotide adenylyltransferase: Astex_0399; bifunctional NMN adenylyltransferase/nudix hydrolase: Astex_2301.
- Nicotinamide D-ribonucleotide <=> Nicotinate D-ribonucleotide. Nicotinamide D-ribonucleotide + H2O <=> Nicotinate D-ribonucleotide + Ammonia (R02322, EC 3.5.1.42). Catalysed by nicotinamide-nucleotide amidase: Astex_2909.
- L-Rhamnose <=> L-Rhamnulose (R02437, EC 5.3.1.14). Catalysed by L-rhamnose isomerase / sugar isomerase: Astex_2169.
- L-Rhamnofuranose <=> L-Rhamnono-1,4-lactone. L-Rhamnofuranose + NAD+ <=> L-Rhamnono-1,4-lactone + NADH + H+ (R03942, EC 1.1.1.173). Catalysed by L-rhamnose 1-dehydrogenase: Astex_2133.
- L-Rhamnonate <=> 2-Dehydro-3-deoxy-L-rhamnonate. L-Rhamnonate <=> 2-Dehydro-3-deoxy-L-rhamnonate + H2O (R03774, EC 4.2.1.90). Catalysed by L-rhamnonate dehydratase: Astex_2135.
- 2-Dehydro-3-deoxy-L-rhamnonate <=> 2,4-Diketo-3-deoxy-L-fuconate. 2-Dehydro-3-deoxy-L-rhamnonate + NAD+ <=> 2,4-Diketo-3-deoxy-L-fuconate + NADH + H+ (R11339, EC 1.1.1.401). Catalysed by 2-dehydro-3-deoxy-L-rhamnonate dehydrogenase (NAD+): Astex_2137.
- 2,4-Diketo-3-deoxy-L-fuconate <=> (S)-Lactate. 2,4-Diketo-3-deoxy-L-fuconate + H2O <=> (S)-Lactate + Pyruvate (R10691, EC 3.7.1.26). Catalysed by 2,4-didehydro-3-deoxy-L-rhamnonate hydrolase: Astex_2136, Astex_3562.
- Deoxycytidine <=> Deoxyuridine. Deoxycytidine + H2O <=> Deoxyuridine + Ammonia (R02485, EC 3.5.4.5). Catalysed by cytidine deaminase: Astex_1897.
- Deoxyuridine <=> dUMP. ATP + Deoxyuridine <=> ADP + dUMP (R02099, EC 2.7.1.21). Catalysed by thymidine kinase: Astex_2296.
- Deoxyuridine <=> dUMP. dUMP + H2O <=> Deoxyuridine + Orthophosphate (R02102, EC 3.1.3.5, 3.1.3.89). Catalysed by 5'/3'-nucleotidase: Astex_1268; 5'-nucleotidase: Astex_3114.
- (R)-Lactaldehyde <=> Methylglyoxal. (R)-Lactaldehyde + NAD+ <=> Methylglyoxal + NADH + H+ (R02527, EC 1.1.1.79). Catalysed by glyoxylate/hydroxypyruvate reductase: Astex_2551.
- (R)-S-Lactoylglutathione <=> Methylglyoxal. (R)-S-Lactoylglutathione <=> Glutathione + Methylglyoxal (R02530, EC 4.4.1.5). Catalysed by lactoylglutathione lyase: Astex_0460.
- beta-D-Fructose 6-phosphate <=> alpha-D-Glucose 6-phosphate. alpha-D-Glucose 6-phosphate <=> beta-D-Fructose 6-phosphate (R02740, EC 5.3.1.9). Catalysed by glucose-6-phosphate isomerase: Astex_2090.
- 2-Deoxy-D-ribose 5-phosphate <=> Deoxyribose. 2-Deoxy-D-ribose 5-phosphate + ADP <=> Deoxyribose + ATP (R02750, EC 2.7.1.15). Catalysed by ribokinase: Astex_1320, Astex_2475.
- 3-Oxoacyl-[acyl-carrier protein] <=> (3R)-3-Hydroxyacyl-[acyl-carrier protein]. (3R)-3-Hydroxyacyl-[acyl-carrier protein] + NADP+ <=> 3-Oxoacyl-[acyl-carrier protein] + NADPH + H+ (R02767, EC 1.1.1.100). Catalysed by 3-oxoacyl-[acyl-carrier protein] reductase: Astex_1931, Astex_2142, Astex_2788.
- (3R)-3-Hydroxyacyl-[acyl-carrier protein] <=> trans-2,3-Dehydroacyl-[acyl-carrier protein]. (3R)-3-Hydroxyacyl-[acyl-carrier protein] <=> trans-2,3-Dehydroacyl-[acyl-carrier protein] + H2O (R10208, EC 4.2.1.59). Catalysed by 3-hydroxyacyl-[acyl-carrier protein] dehydratase / trans-2-decenoyl-[acyl-carrier protein] isomerase: Astex_0781; 3-hydroxyacyl-[acyl-carrier-protein] dehydratase: Astex_2854.
- UDP-N-acetylmuramoyl-L-alanine <=> UDP-N-acetylmuramoyl-L-alanyl-D-glutamate. ATP + UDP-N-acetylmuramoyl-L-alanine + D-Glutamate <=> ADP + Orthophosphate + UDP-N-acetylmuramoyl-L-alanyl-D-glutamate (R02783, EC 6.3.2.9). Catalysed by UDP-N-acetylmuramoylalanine--D-glutamate ligase: Astex_1840.
- UDP-N-acetylmuramoyl-L-alanyl-gamma-D-glutamyl-L-lysine <=> UDPMurNAc(oyl-L-Ala-D-gamma-Glu-L-Lys-D-Ala-D-Ala). ATP + UDP-N-acetylmuramoyl-L-alanyl-gamma-D-glutamyl-L-lysine + D-Alanyl-D-alanine <=> ADP + Orthophosphate + UDPMurNAc(oyl-L-Ala-D-gamma-Glu-L-Lys-D-Ala-D-Ala) (R04573, EC 6.3.2.10). Catalysed by UDP-N-acetylmuramoyl-tripeptide--D-alanyl-D-alanine ligase: Astex_1842.
- UDPMurNAc(oyl-L-Ala-D-gamma-Glu-L-Lys-D-Ala-D-Ala) <=> MurAc(oyl-L-Ala-D-gamma-Glu-L-Lys-D-Ala-D-Ala)-diphospho-undecaprenol. UDPMurNAc(oyl-L-Ala-D-gamma-Glu-L-Lys-D-Ala-D-Ala) + di-trans,poly-cis-Undecaprenyl phosphate <=> UMP + MurAc(oyl-L-Ala-D-gamma-Glu-L-Lys-D-Ala-D-Ala)-diphospho-undecaprenol (R05629, EC 2.7.8.13). Catalysed by phospho-N-acetylmuramoyl-pentapeptide-transferase: Astex_1841.
- MurAc(oyl-L-Ala-D-gamma-Glu-L-Lys-D-Ala-D-Ala)-diphospho-undecaprenol <=> Undecaprenyl-diphospho-N-acetylmuramoyl-(N-acetylglucosamine)-L-alanyl-gamma-D-glutamyl-L-lysyl-D-alanyl-D-alanine. MurAc(oyl-L-Ala-D-gamma-Glu-L-Lys-D-Ala-D-Ala)-diphospho-undecaprenol + UDP-N-acetyl-alpha-D-glucosamine <=> Undecaprenyl-diphospho-N-acetylmuramoyl-(N-acetylglucosamine)-L-alanyl-gamma-D-glutamyl-L-lysyl-D-alanyl-D-alanine + UDP (R05662, EC 2.4.1.227). Catalysed by UDP-N-acetylglucosamine--N-acetylmuramyl-(pentapeptide) pyrophosphoryl-undecaprenol N-acetylglucosamine transferase: Astex_1785.
- XTP <=> Xanthosine 5'-phosphate. XTP + H2O <=> Xanthosine 5'-phosphate + Diphosphate (R02720, EC 3.6.1.66). Catalysed by XTP/dITP diphosphohydrolase: Astex_0047.
- Pantetheine <=> Pantetheine 4'-phosphate. ATP + Pantetheine <=> ADP + Pantetheine 4'-phosphate (R02971, EC 2.7.1.33). Catalysed by type III pantothenate kinase: Astex_2819.
- Leukotriene B4 <=> Leukotriene A4. Leukotriene A4 + H2O <=> Leukotriene B4 (R03057, EC 3.3.2.6). Catalysed by leukotriene-A4 hydrolase: Astex_2113.
- UDP-N-acetylmuramoyl-L-alanine <=> UDP-N-acetylmuramate. ATP + UDP-N-acetylmuramate + L-Alanine <=> ADP + Orthophosphate + UDP-N-acetylmuramoyl-L-alanine (R03193, EC 6.3.2.8). Catalysed by UDP-N-acetylmuramate--alanine ligase: Astex_1781.
- O-Acetyl-L-homoserine <=> L-Cystathionine. O-Acetyl-L-homoserine + L-Cysteine <=> L-Cystathionine + Acetate (R03217, EC 2.5.1.48). Catalysed by cystathionine gamma-synthase: Astex_1167.
- 2-Carboxy-2,5-dihydro-5-oxofuran-2-acetate <=> 2-Oxo-2,3-dihydrofuran-5-acetate. 2-Carboxy-2,5-dihydro-5-oxofuran-2-acetate <=> 2-Oxo-2,3-dihydrofuran-5-acetate + CO2 (R03470, EC 4.1.1.44). Catalysed by 4-carboxymuconolactone decarboxylase: Astex_2067.
- 2',3'-Cyclic AMP <=> 3'-AMP. 2',3'-Cyclic AMP + H2O <=> 3'-AMP (R03537, EC 3.1.4.16). Catalysed by 2',3'-cyclic-nucleotide 2'-phosphodiesterase: Astex_1637.
- 3'-AMP <=> Adenosine. 3'-AMP + H2O <=> Adenosine + Orthophosphate (R01562, EC 3.1.3.6). Catalysed by 5'/3'-nucleotidase: Astex_1268.
- 2',3'-Cyclic UMP <=> 3'-UMP. 2',3'-Cyclic UMP + H2O <=> 3'-UMP (R03538, EC 3.1.4.16). Catalysed by 2',3'-cyclic-nucleotide 2'-phosphodiesterase: Astex_1637.
- 3'-UMP <=> Uridine. 3'-UMP + H2O <=> Uridine + Orthophosphate (R01877, EC 3.1.3.6). Catalysed by 5'/3'-nucleotidase: Astex_1268.
- Carbamate <=> Carbamoyl phosphate. ATP + Carbamate <=> ADP + Carbamoyl phosphate (R01395, EC 6.3.5.5). Catalysed by carbamoyl-phosphate synthase large subunit: Astex_1921; carbamoyl-phosphate synthase small subunit: Astex_1920.
- L-Selenocysteine <=> L-Alanine + Hydrogen selenide. L-Selenocysteine + Reduced acceptor <=> Hydrogen selenide + L-Alanine + Acceptor (R03599, EC 4.4.1.16). Catalysed by cysteine desulfurase / selenocysteine lyase: Astex_2765.
- Phylloquinone <=> Phylloquinol. Phylloquinone + NADH + H+ <=> Phylloquinol + NAD+ (R03816, EC 1.6.5.2). Catalysed by NAD(P)H dehydrogenase (quinone): Astex_2068; NAD(P)H dehydrogenase (quinone): Astex_1073.
- Glutaminyl-tRNA <=> L-Glutamyl-tRNA(Gln). Glutaminyl-tRNA + L-Glutamate + Orthophosphate + ADP <=> L-Glutamyl-tRNA(Gln) + L-Glutamine + ATP + H2O (R03905, EC 6.3.5.7). Catalysed by aspartyl-tRNA(Asn)/glutamyl-tRNA(Gln) amidotransferase subunit A: Astex_2522, Astex_3180; aspartyl-tRNA(Asn)/glutamyl-tRNA(Gln) amidotransferase subunit B: Astex_3169; aspartyl-tRNA(Asn)/glutamyl-tRNA(Gln) amidotransferase subunit C: Astex_3181.
- 2',3'-Cyclic CMP <=> 3'-CMP. 2',3'-Cyclic CMP + H2O <=> 3'-CMP (R03929, EC 3.1.4.16). Catalysed by 2',3'-cyclic-nucleotide 2'-phosphodiesterase: Astex_1637.
- 3'-CMP <=> Cytidine. 3'-CMP + H2O <=> Cytidine + Orthophosphate (R02370, EC 3.1.3.6). Catalysed by 5'/3'-nucleotidase: Astex_1268.
- Chloranil <=> Tetrachlorohydroquinone. Tetrachlorohydroquinone + NAD+ <=> Chloranil + NADH + H+ (R11585, EC 1.1.1.404). Catalysed by tetrachlorobenzoquinone reductase: Astex_2477.
- 3-Hydroxyisovaleryl-CoA <=> 3-Methylcrotonyl-CoA. 3-Hydroxyisovaleryl-CoA <=> 3-Methylcrotonyl-CoA + H2O (R04137, EC 4.2.1.17). Catalysed by 3-hydroxyacyl-CoA dehydrogenase / enoyl-CoA hydratase / 3-hydroxybutyryl-CoA epimerase: Astex_1079.
- Globoside <=> alpha-D-Galactosyl-(1->4)-beta-D-galactosyl-(1->4)-beta-D-glucosyl-(1<->1)-ceramide. alpha-D-Galactosyl-(1->4)-beta-D-galactosyl-(1->4)-beta-D-glucosyl-(1<->1)-ceramide + N-Acetyl-D-galactosamine <=> Globoside + H2O (R04184, EC 3.2.1.52). Catalysed by hexosaminidase: Astex_3354.
- alpha-D-Galactosyl-(1->4)-beta-D-galactosyl-(1->4)-beta-D-glucosyl-(1<->1)-ceramide <=> Lactosylceramide. alpha-D-Galactosyl-(1->4)-beta-D-galactosyl-(1->4)-beta-D-glucosyl-(1<->1)-ceramide + H2O <=> D-Galactose + Lactosylceramide (R03618, EC 3.2.1.22). Catalysed by alpha-galactosidase: Astex_1018, Astex_2589, Astex_3319.
- (2S,3S)-3-Hydroxy-2-methylbutanoyl-CoA <=> 2-Methylacetoacetyl-CoA. (2S,3S)-3-Hydroxy-2-methylbutanoyl-CoA + NAD+ <=> 2-Methylacetoacetyl-CoA + NADH + H+ (R04203, EC 1.1.1.35). Catalysed by 3-hydroxyacyl-CoA dehydrogenase / enoyl-CoA hydratase / 3-hydroxybutyryl-CoA epimerase: Astex_1079.
- (2S,3S)-3-Hydroxy-2-methylbutanoyl-CoA <=> 2-Methylbut-2-enoyl-CoA. (2S,3S)-3-Hydroxy-2-methylbutanoyl-CoA <=> 2-Methylbut-2-enoyl-CoA + H2O (R04204, EC 4.2.1.17). Catalysed by 3-hydroxyacyl-CoA dehydrogenase / enoyl-CoA hydratase / 3-hydroxybutyryl-CoA epimerase: Astex_1079.
- (1E)-4-Oxobut-1-ene-1,2,4-tricarboxylate <=> (1E,3E)-4-Hydroxybuta-1,3-diene-1,2,4-tricarboxylate (R07839, EC 5.3.2.8). Catalysed by 4-oxalomesaconate tautomerase: Astex_2408.
- O-1-Alk-1-enyl-2-acyl-sn-glycero-3-phosphoethanolamine <=> 1-Alkenyl-2-acylglycerol. O-1-Alk-1-enyl-2-acyl-sn-glycero-3-phosphoethanolamine + H2O <=> 1-Alkenyl-2-acylglycerol + Ethanolamine phosphate (R07381, EC 3.1.4.3). Catalysed by phospholipase C: Astex_0540, Astex_0822.
- 4-Carboxy-4-hydroxy-2-oxoadipate <=> (1E)-4-Oxobut-1-ene-1,2,4-tricarboxylate. 4-Carboxy-4-hydroxy-2-oxoadipate <=> (1E)-4-Oxobut-1-ene-1,2,4-tricarboxylate + H2O (R04478, EC 4.2.1.83). Catalysed by 4-oxalmesaconate hydratase: Astex_2410.
- N-Acetyl-D-galactosaminyl-(N-acetylneuraminyl)-D-galactosyl-D-glucosylceramide <=> GM3. N-Acetyl-D-galactosaminyl-(N-acetylneuraminyl)-D-galactosyl-D-glucosylceramide + H2O <=> GM3 + N-Acetyl-D-galactosamine (R04586, EC 3.2.1.52). Catalysed by hexosaminidase: Astex_3354.
- Phenylpropanoate <=> cis-3-(Carboxy-ethyl)-3,5-cyclo-hexadiene-1,2-diol. Phenylpropanoate + Oxygen + NADH + H+ <=> cis-3-(Carboxy-ethyl)-3,5-cyclo-hexadiene-1,2-diol + NAD+ (R06782, EC 1.14.12.19). Catalysed by 3-phenylpropionate/trans-cinnamate dioxygenase ferredoxin reductase component: Astex_1521.
- L-Selenocysteine <=> L-Selenocystathionine. O-Phosphorylhomoserine + L-Selenocysteine <=> L-Selenocystathionine + Orthophosphate (R04944, EC 2.5.1.48). Catalysed by cystathionine gamma-synthase: Astex_1167.
- L-Selenocystathionine <=> Selenohomocysteine. L-Selenocystathionine + H2O <=> Selenohomocysteine + Ammonia + Pyruvate (R04941, EC 4.4.1.13). Catalysed by cysteine-S-conjugate beta-lyase: Astex_1656.
- Selenohomocysteine <=> L-Selenomethionine. Selenohomocysteine + 5-Methyltetrahydropteroyltri-L-glutamate <=> L-Selenomethionine + Tetrahydropteroyltri-L-glutamate (R09365, EC 2.1.1.13, 2.1.1.14). Catalysed by 5-methyltetrahydrofolate--homocysteine methyltransferase: Astex_1859, Astex_1863; 5-methyltetrahydropteroyltriglutamate--homocysteine methyltransferase: Astex_0637.
- L-Selenomethionine <=> Selenomethionyl-tRNA(Met). ATP + L-Selenomethionine + tRNA(Met) <=> AMP + Diphosphate + Selenomethionyl-tRNA(Met) (R04773, EC 6.1.1.10). Catalysed by methionyl-tRNA synthetase: Astex_2732.
- L-Selenocysteine <=> L-Selenocystathionine. O-Succinyl-L-homoserine + L-Selenocysteine <=> L-Selenocystathionine + Succinate (R04946, EC 2.5.1.48). Catalysed by cystathionine gamma-synthase: Astex_1167.
- D-Urobilinogen <=> Bilirubin beta-diglucuronide. Bilirubin beta-diglucuronide + 2 H2O + 3 Reduced acceptor <=> D-Urobilinogen + 2 D-Glucuronate + 3 Acceptor (R04979, EC 3.2.1.31). Catalysed by beta-glucuronidase: Astex_2594.
- GA2 <=> Lactosylceramide. GA2 + H2O <=> Lactosylceramide + N-Acetyl-D-galactosamine (R03492, EC 3.2.1.52). Catalysed by hexosaminidase: Astex_3354.
- 2',3'-Cyclic GMP <=> Guanosine 3'-phosphate. 2',3'-Cyclic GMP + H2O <=> Guanosine 3'-phosphate (R05135, EC 3.1.4.16). Catalysed by 2',3'-cyclic-nucleotide 2'-phosphodiesterase: Astex_1637.
- Guanosine 3'-phosphate <=> Guanosine. Guanosine 3'-phosphate + H2O <=> Guanosine + Orthophosphate (R02148, EC 3.1.3.6). Catalysed by 5'/3'-nucleotidase: Astex_1268.
- trans-3-Chloroallyl aldehyde <=> trans-3-Chloro-2-propene-1-ol. trans-3-Chloro-2-propene-1-ol + NAD+ <=> trans-3-Chloroallyl aldehyde + NADH + H+ (R05233, EC 1.1.1.1). Catalysed by S-(hydroxymethyl)glutathione dehydrogenase / alcohol dehydrogenase: Astex_3082; alcohol dehydrogenase, propanol-preferring: Astex_1746.
- cis-3-Chloroallyl aldehyde <=> cis-3-Chloro-2-propene-1-ol. cis-3-Chloro-2-propene-1-ol + NAD+ <=> cis-3-Chloroallyl aldehyde + NADH + H+ (R05234, EC 1.1.1.1). Catalysed by S-(hydroxymethyl)glutathione dehydrogenase / alcohol dehydrogenase: Astex_3082; alcohol dehydrogenase, propanol-preferring: Astex_1746.
- cis-2-Chloro-4-carboxymethylenebut-2-en-1,4-olide <=> 2-Chloromaleylacetate. cis-2-Chloro-4-carboxymethylenebut-2-en-1,4-olide + H2O <=> 2-Chloromaleylacetate (R05511, EC 3.1.1.45). Catalysed by carboxymethylenebutenolidase: Astex_0055.
- L-Allothreonine <=> Glycine. L-Allothreonine <=> Glycine + Acetaldehyde (R06171, EC 4.1.2.48). Catalysed by threonine aldolase: Astex_0800, Astex_2796.
- 4-Fluoromuconolactone <=> 2-Maleylacetate. 4-Fluoromuconolactone + H2O <=> 2-Maleylacetate + Hydrofluoric acid (R08121, EC 3.1.1.45). Catalysed by carboxymethylenebutenolidase: Astex_0055.
- 1D-chiro-Inositol <=> 1-Keto-D-chiro-inositol. 1D-chiro-Inositol + NAD+ <=> 1-Keto-D-chiro-inositol + NADH + H+ (R09951, EC 1.1.1.369). Catalysed by myo-inositol 2-dehydrogenase / D-chiro-inositol 1-dehydrogenase: Astex_3578.
- Linamarin <=> Acetone cyanohydrin. Linamarin + H2O <=> Acetone cyanohydrin + beta-D-Glucose (R10040, EC 3.2.1.21). Catalysed by beta-glucosidase: Astex_1219, Astex_1373, Astex_1600, Astex_1640, Astex_1947, Astex_2467, Astex_2724, Astex_3224, Astex_3315, Astex_3402, Astex_3404.
- 2-Dehydro-3-deoxy-L-fuconate <=> 2,4-Diketo-3-deoxy-L-fuconate. 2-Dehydro-3-deoxy-L-fuconate + NAD+ <=> 2,4-Diketo-3-deoxy-L-fuconate + NADH + H+ (R10690, EC 1.1.1.434). Catalysed by 2-dehydro-3-deoxy-L-fuconate 4-dehydrogenase: Astex_1905.
- L-Rhamnose <=> L-Rhamnono-1,4-lactone. L-Rhamnose + NADP+ <=> L-Rhamnono-1,4-lactone + NADPH + H+ (R10788, EC 1.1.1.377, 1.1.1.378). Catalysed by L-rhamnose 1-dehydrogenase: Astex_2133.
- L-Allothreonine <=> L-2-Amino-3-oxobutanoic acid. L-Allothreonine + NADP+ <=> L-2-Amino-3-oxobutanoic acid + NADPH + H+ (R10851, EC 1.1.1.381). Catalysed by 3-hydroxy acid dehydrogenase / malonic semialdehyde reductase: Astex_3684.
- (S)-2-Aminobutanoate <=> 2-Oxobutanoate. (S)-2-Aminobutanoate + 2-Oxoglutarate <=> 2-Oxobutanoate + L-Glutamate (R10991, EC 2.6.1.42). Catalysed by branched-chain amino acid aminotransferase: Astex_0710.
- (S)-2-Aminobutanoate <=> gamma-L-Glutamyl-L-2-aminobutyrate. ATP + L-Glutamate + (S)-2-Aminobutanoate <=> ADP + Orthophosphate + gamma-L-Glutamyl-L-2-aminobutyrate (R10993, EC 6.3.2.2). Catalysed by glutamate---cysteine ligase: Astex_2611.
- gamma-L-Glutamyl-L-2-aminobutyrate <=> Ophthalmate. ATP + gamma-L-Glutamyl-L-2-aminobutyrate + Glycine <=> ADP + Orthophosphate + Ophthalmate (R10994, EC 6.3.2.3). Catalysed by glutathione synthase: Astex_0043.
- L-Rhamnose <=> L-Rhamnono-1,4-lactone. L-Rhamnose + NAD+ <=> L-Rhamnono-1,4-lactone + NADH + H+ (R10995, EC 1.1.1.378). Catalysed by L-rhamnose 1-dehydrogenase: Astex_2133.
- Oxamate <=> Oxalate. Oxamate + H2O <=> Oxalate + Ammonia (R11617, EC 3.5.1.126). Catalysed by oxamate amidohydrolase: Astex_2523.
- H. pylori KDO2-lipid IVA <=> Stearoyl-KDO2-lipid IVA. Octadecanoyl-[acyl-carrier protein] + H. pylori KDO2-lipid IVA <=> Stearoyl-KDO2-lipid IVA + Acyl-carrier protein (R12193, EC 2.3.1.-). Catalysed by Kdo2-lipid IVA lauroyltransferase/acyltransferase: Astex_2888.
- Acyl-[acyl-carrier protein] <=> Acyl phosphate. Acyl-[acyl-carrier protein] + Orthophosphate <=> Acyl phosphate + Acyl-carrier protein (R12240, EC 2.3.1.274). Catalysed by phosphate acyltransferase: Astex_2930.
- Daidzin <=> Daidzein. Daidzin + H2O <=> Daidzein + beta-D-Glucose (R13051, EC 3.2.1.21). Catalysed by beta-glucosidase: Astex_1219, Astex_1373, Astex_1600, Astex_1640, Astex_1947, Astex_2467, Astex_2724, Astex_3224, Astex_3315, Astex_3402, Astex_3404.
- Acyl-[acyl-carrier protein] + Malonyl-[acyl-carrier protein] <=> 3-Oxoacyl-[acyl-carrier protein] + CO2 + Acyl-carrier protein (R02768, EC 2.3.1.179, 2.3.1.41). Catalysed by 3-oxoacyl-[acyl-carrier-protein] synthase I: Astex_0782; 3-oxoacyl-[acyl-carrier-protein] synthase II: Astex_2790.

## Other genes on the map
- Astex_3442: cytochrome c oxidase, cbb3-type, subunit I [K00404; EC 7.1.1.9]
- Astex_3441: cytochrome c oxidase, cbb3-type, subunit II [K00405]
- Astex_3439: cytochrome c oxidase, cbb3-type, subunit III [K00406]
- ccoQ (Astex_3440): cbb3-type cytochrome c oxidase subunit CcoQ [K00407]
- Astex_1141: ubiquinol-cytochrome c reductase, iron-sulfur subunit [K00411; EC 7.1.1.8]
- Astex_1142: Cytochrome b/b6 domain protein [K00412]
- Astex_1143: cytochrome c1 [K00413]
- Astex_0925: cyd operon protein YbgT [K00424; EC 7.1.1.7]
- Astex_1116: ATP synthase F0, A subunit [K02108]
- Astex_1113: H+transporting two-sector ATPase B/B' subunit [K02109]
- Astex_1114: H+transporting two-sector ATPase B/B' subunit [K02109]
- Astex_1115: ATP synthase F0, C subunit [K02110]
- Astex_0261: ATP synthase F1, alpha subunit [K02111; EC 7.1.2.2, 7.2.2.1]
- Astex_0263: ATP synthase F1, beta subunit [K02112; EC 7.1.2.2, 7.2.2.1]
- Astex_0260: ATP synthase F1, delta subunit [K02113]
- Astex_0264: ATPase, F1 complex, delta/epsilon subunit-like protein [K02114]
- Astex_0262: ATP synthase F1, gamma subunit [K02115]
- Astex_2619: cytochrome c oxidase assembly protein CtaG/Cox11 [K02258]
- Astex_2616: cytochrome c oxidase, subunit I [K02274; EC 7.1.1.9]
- Astex_2615: cytochrome c oxidase, subunit II [K02275; EC 7.1.1.9]
- Astex_2620: cytochrome c oxidase subunit III [K02276; EC 7.1.1.9]
- Astex_3585: cytochrome o ubiquinol oxidase, subunit III [K02299]
- Astex_3584: cytochrome o ubiquinol oxidase subunit IV [K02300]
- Astex_1844: Peptidoglycan glycosyltransferase [K03587; EC 3.4.16.4]
- Astex_0406: monofunctional biosynthetic peptidoglycan transglycosylase [K03814; EC 2.4.99.28]
- Astex_2378: penicillin-binding protein, 1A family [K05366; EC 2.4.99.28, 3.4.16.4]
- Astex_2994: penicillin-binding protein, 1A family [K05366; EC 2.4.99.28, 3.4.16.4]
- Astex_0196: penicillin-binding protein 1C [K05367; EC 2.4.99.28]
- Astex_1631: penicillin-binding protein 2 [K05515; EC 3.4.16.4]
- Astex_3053: Serine-type D-Ala-D-Ala carboxypeptidase [K07258; EC 3.4.16.4]
- Astex_0438: cytochrome c class I [K08738]
- Astex_0757: cytochrome c class I [K08738]
- Astex_2794: cytochrome c class I [K08738]
- Astex_3283: cytochrome c class I [K08738]
- Astex_3300: protein of unknown function DUF718 [K29028; EC 5.1.3.29]

## Modules complete in this genome
- Cysteine biosynthesis, serine => cysteine (M00021)
- Shikimate pathway, phosphoenolpyruvate + erythrose-4P => chorismate (M00022)
- Tryptophan biosynthesis, chorismate => tryptophan (M00023)
- Tetrahydrofolate biosynthesis, GTP => THF (M00126)
- Histidine biosynthesis, PRPP => histidine (M00026)
- Ornithine biosynthesis, glutamate => ornithine (M00028)
- De novo purine biosynthesis, PRPP + glutamine => IMP (M00048)
- Adenine ribonucleotide biosynthesis, IMP => ADP,ATP (M00049)
- Guanine ribonucleotide biosynthesis, IMP => GDP,GTP (M00050)
- Pyrimidine ribonucleotide biosynthesis, UMP => UDP/UTP,CDP/CTP (M00052)
- Cytochrome c oxidase, cbb3-type (M00156)
- Deoxyribonucleotide biosynthesis, ADP/GDP/CDP/UDP => dATP/dGTP/dCTP/dUTP (M00053)
- Glucuronate degradation, glucuronate => pyruvate + glyceraldehyde-3P (M00061)
- Cytochrome bd ubiquinol oxidase (M00153)
- Tyrosine degradation, tyrosine => homogentisate (M00044)
- NADH:quinone oxidoreductase, prokaryotes (M00144)
- Succinate dehydrogenase, prokaryotes (M00149)
- Citrate cycle, first carbon oxidation, oxaloacetate => 2-oxoglutarate (M00010)
- Citrate cycle, second carbon oxidation, 2-oxoglutarate => oxaloacetate (M00011)
- Glyoxylate cycle (M00012)
- Glycolysis, core module involving three-carbon compounds (M00002)
- PRPP biosynthesis, ribose-5P => PRPP (M00005)
- NAD biosynthesis, aspartate => quinolinate => NAD (M00115)
- Glutathione biosynthesis, glutamate => glutathione (M00118)
- Pantothenate biosynthesis, valine/L-aspartate => pantothenate (M00119)
- Pentose phosphate pathway, non-oxidative phase, fructose-6P => ribose-5P (M00007)
- Entner-Doudoroff pathway, glucose-6P => glyceraldehyde-3P + pyruvate (M00008)
- Citrate cycle (TCA cycle, Krebs cycle) (M00009)
- Proline biosynthesis, glutamate => proline (M00015)
- Lysine biosynthesis, succinyl-DAP pathway, aspartate => lysine (M00016)
- Methionine biosynthesis, aspartate => homoserine => methionine (M00017)
- Threonine biosynthesis, aspartate => homoserine => threonine (M00018)
- Coenzyme A biosynthesis, pantothenate => CoA (M00120)
- Assimilatory sulfate reduction, sulfate => H2S (M00176)
- Cytochrome bc1 complex respiratory unit (M00151)
- Cytochrome c oxidase, prokaryotes (M00155)
- UDP-Glc biosynthesis, Glc => UDP-Glc (M00549)
- Galactonate degradation, De Ley-Doudoroff pathway, galactonate => glycerate-3P (M00552)
- Glycine cleavage system (M00621)
- Cytochrome o ubiquinol oxidase (M00417)
- Assimilatory nitrate reduction, nitrate => ammonia (M00531)
- F-type ATPase, prokaryotes and chloroplasts (M00157)
- Leucine biosynthesis, 2-oxoisovalerate => 2-oxoisocaproate (M00432)
- Fatty acid biosynthesis, initiation (M00082)
- Fatty acid biosynthesis, elongation (M00083)
- CAM (Crassulacean acid metabolism), dark (M00168)
- Pyruvate oxidation, pyruvate => acetyl-CoA (M00307)
- CAM (Crassulacean acid metabolism), light (M00169)
- Arginine biosynthesis, ornithine => arginine (M00844)
- dTDP-L-Rha biosynthesis, Glc-1P => dTDP-L-Rha (M00793)
- Lipoic acid biosynthesis, plants and bacteria, octanoyl-ACP => dihydrolipoyl-E2/H (M00881)
- Molybdenum cofactor biosynthesis, GTP => molybdenum cofactor (M00880)
- Pyrimidine deoxyribonucleotide biosynthesis, UDP => dTTP (M00938)
- Proline degradation, proline => glutamate (M00970)
- Guanine ribonucleotide degradation, GMP => Urate (M00959)
- UDP-GlcNAc biosynthesis, prokaryotes, Fru-6P => UDP-GlcNAc (M00909)
- Adenine ribonucleotide degradation, AMP => Urate (M00958)
- UDP-MurNAc biosynthesis, Fru-6P => UDP-MurNAc (M00995)
- PreQ1 biosynthesis, GTP => 7-Aminomethyl-7-deazaguanine (M00988)
- UDP-GlcA/GalA biosynthesis, UDP-Glc => UDP-GlcA => UDP-GalA (M00999)
- Methylcitrate cycle (M00982)
- GDP-Man biosynthesis, Fru-6P => GDP-Man (M01000)

## Related pathways
- Glycolysis / Gluconeogenesis; Citrate cycle (TCA cycle); Pentose phosphate pathway; Pentose and glucuronate interconversions; Fructose and mannose metabolism; Galactose metabolism; Ascorbate and aldarate metabolism; Fatty acid biosynthesis; Fatty acid degradation; Ubiquinone and other terpenoid-quinone biosynthesis; Oxidative phosphorylation; Arginine biosynthesis; Purine metabolism; Pyrimidine metabolism; Alanine, aspartate and glutamate metabolism; Glycine, serine and threonine metabolism; Monobactam biosynthesis; Cysteine and methionine metabolism; Valine, leucine and isoleucine degradation; Valine, leucine and isoleucine biosynthesis; Lysine biosynthesis; Lysine degradation; Arginine and proline metabolism; Carbapenem biosynthesis; Histidine metabolism; Tyrosine metabolism; Phenylalanine metabolism; Chlorocyclohexane and chlorobenzene degradation; Benzoate degradation; Fluorobenzoate degradation; Tryptophan metabolism; Phenylalanine, tyrosine and tryptophan biosynthesis; Novobiocin biosynthesis; beta-Alanine metabolism; Taurine and hypotaurine metabolism; Selenocompound metabolism; Cyanoamino acid metabolism; D-Amino acid metabolism; Glutathione metabolism; Starch and sucrose metabolism; Other glycan degradation; Other types of O-glycan biosynthesis; Mannose type O-glycan biosynthesis; Amino sugar and nucleotide sugar metabolism; Streptomycin biosynthesis; Polyketide sugar unit biosynthesis; Acarbose and validamycin biosynthesis; Lipopolysaccharide biosynthesis; O-Antigen nucleotide sugar biosynthesis; Exopolysaccharide biosynthesis; Peptidoglycan biosynthesis; Teichoic acid biosynthesis; Glycerolipid metabolism; Inositol phosphate metabolism; Glycerophospholipid metabolism; Sphingolipid metabolism; Pyruvate metabolism; Toluene degradation; Chloroalkane and chloroalkene degradation; Naphthalene degradation; Aminobenzoate degradation; Glyoxylate and dicarboxylate metabolism; Propanoate metabolism; Styrene degradation; Butanoate metabolism; C5-Branched dibasic acid metabolism; One carbon pool by folate; Methane metabolism; Carbon fixation by Calvin cycle; Other carbon fixation pathways; Thiamine metabolism; Riboflavin metabolism; Vitamin B6 metabolism; Nicotinate and nicotinamide metabolism; Pantothenate and CoA biosynthesis; Biotin metabolism; Lipoic acid metabolism; Folate biosynthesis; Atrazine degradation; Porphyrin metabolism; Terpenoid backbone biosynthesis; Carotenoid biosynthesis; Pinene, camphor and geraniol degradation; Nitrogen metabolism; Sulfur metabolism; Caprolactam degradation; Degradation of flavonoids; Biosynthesis of various plant secondary metabolites; Biosynthesis of vancomycin group antibiotics
